One subsystem of Youngiibacter_fragilis_232_101_SEED_model (sandialabs/RetSynth), a genome-scale metabolic model of Youngiibacter fragilis: 12 reactions and 17 genes.
The model file names no subsystems; reactions are grouped by the subsystem or pathway that their identifiers have in BiGG, VMH, KEGG or MetaCyc, so a group may be only a fragment of its pathway.

1. Maltodextrin glucosidase (maltotriose), EC 2.4.1.8, 3.2.1.20
   H2O + Amylotriose ⇌ D-Glucose + Maltose  (cytosol_0)
   Genes: kb|g.216537.CDS.3541

2. Amylomaltase (maltotriose), EC 2.4.1.25
   Maltose + Amylotriose ⇌ D-Glucose + Maltotetraose  (cytosol_0)
   Genes: kb|g.216537.CDS.2210

3. alpha,alpha-Trehalose glucohydrolase, EC 3.2.1.28
   H2O + TRHL ⇌ 2 D-Glucose  (cytosol_0)
   Genes: kb|g.216537.CDS.3497

4. alpha,alpha-Trehalose-6-phosphate phosphoglucohydrolase, EC 3.2.1.93
   Trehalose 6-phosphate + H2O ⇌ D-Glucose + D-glucose-6-phosphate  (cytosol_0)
   Genes: kb|g.216537.CDS.571

5. Amylomaltase (maltotetraose), EC 2.4.1.25
   Maltose + Maltotetraose ⇌ D-Glucose + Maltopentaose  (cytosol_0)
   Genes: kb|g.216537.CDS.2210

6. Amylomaltase (maltopentaose), EC 2.4.1.25
   Maltose + Maltopentaose ⇌ D-Glucose + Maltohexaose  (cytosol_0)
   Genes: kb|g.216537.CDS.2210

7. alpha-D-Glucoside glucohydrolase, EC 3.2.1.20
   Maltose + H2O → 2 D-Glucose  (cytosol_0)
   Genes: kb|g.216537.CDS.3541 or kb|g.216537.CDS.2303

8. Maltose-6'-phosphate 6-phosphoglucohydrolase, EC 3.2.1.122
   H2O + maltose-6-phosphate → D-Glucose + D-glucose-6-phosphate  (cytosol_0)
   Genes: kb|g.216537.CDS.3395

9. 1,4-beta-D-Glucan glucohydrolase, EC 3.2.1.21
   H2O + CELB → 2 D-Glucose  (cytosol_0)
   Genes: kb|g.216537.CDS.3013 or kb|g.216537.CDS.2694 or kb|g.216537.CDS.1639 or kb|g.216537.CDS.1863 or kb|g.216537.CDS.2608 or kb|g.216537.CDS.2230 or kb|g.216537.CDS.1870

10. beta-D-Glucoside glucohydrolase, EC 3.2.1.21
   H2O + CELB → 2 beta-D-Glucose  (cytosol_0)
   Genes: kb|g.216537.CDS.3013 or kb|g.216537.CDS.2694 or kb|g.216537.CDS.1639 or kb|g.216537.CDS.1863 or kb|g.216537.CDS.2608 or kb|g.216537.CDS.2230 or kb|g.216537.CDS.1870

11. beta-D-Glucose 1-phosphate 1,6-phosphomutase, EC 5.4.2.6
   beta-D-Glucose 1-phosphate ⇌ beta-D-Glucose 6-phosphate  (cytosol_0)
   Genes: kb|g.216537.CDS.862

12. ATP:alpha-D-glucose-1-phosphate adenyltransferase, EC 2.7.7.27
   ATP + Glucose-1-phosphate ⇌ ADPglucose + PPi  (cytosol_0)
   Genes: kb|g.216537.CDS.1309 and (kb|g.216537.CDS.1511 or kb|g.216537.CDS.1376)

Genes: kb|g.216537.CDS.3541, kb|g.216537.CDS.3395, kb|g.216537.CDS.2210, kb|g.216537.CDS.3013, kb|g.216537.CDS.2694, kb|g.216537.CDS.1639, kb|g.216537.CDS.1863, kb|g.216537.CDS.2608, kb|g.216537.CDS.2230, kb|g.216537.CDS.1870, kb|g.216537.CDS.3497, kb|g.216537.CDS.571, kb|g.216537.CDS.862, kb|g.216537.CDS.1309, kb|g.216537.CDS.1511, kb|g.216537.CDS.1376, kb|g.216537.CDS.2303

Subsystem: Starch and sucrose metabolism